Histidine metabolism in Francisella tularensis subsp. tularensis (strain NE061598)
Subsystem of Path2Models BMID000000142443, a genome-scale metabolic model of Francisella tularensis subsp. tularensis (strain NE061598). It holds 1 reaction and 1 gene.
The model assigns no subsystems; reactions are grouped by the KEGG pathway of their KEGG reaction, so a group may be only a fragment of its pathway. Arrows are two-way because the pipeline did not curate directions.

1. L-histidine carboxy-lyase (histamine-forming) (MNXR2964_i), EC 4.1.1.22, 4.1.1.28
   H(+) + L-histidine zwitterion ⇌ CO(2) + histaminium  (intracellular)
   Genes: NE061598_03805